Sulfur metabolism in Corynebacterium pseudotuberculosis 42/02-A
Subsystem of Path2Models BMID000000142096, a genome-scale metabolic model of Corynebacterium pseudotuberculosis 42/02-A. It holds 4 reactions and 3 genes.
The model assigns no subsystems; reactions are grouped by the KEGG pathway of their KEGG reaction, so a group may be only a fragment of its pathway. Arrows are two-way because the pipeline did not curate directions.

1. O3-acetyl-L-serine:hydrogen-sulfide 2-amino-2-carboxyethyltransferase (MNXR30965_i), EC 2.5.1.47, 2.5.1.49, 2.5.1.65, 4.2.99.8
   acetate + L-cysteine zwitterion <-> O-acetyl-L-serine zwitterion + hydrogen sulfide  (intracellular)
   Genes: Cp4202_1688
   KEGG R00897

2. acetyl-CoA:L-serine O-acetyltransferase (MNXR4808_i), EC 2.3.1.30
   CoA + O-acetyl-L-serine zwitterion <-> acetyl-CoA(4-) + L-serine  (intracellular)
   Genes: Cp4202_1689
   KEGG R00586

3. 3'-Phospho-5'-adenylyl sulfate 3'-phosphohydrolase (MNXR966_i), EC 3.1.3.7
   H2O + 3'-phosphoadenosine-5'-phosphosulfate <-> adenosine 5'-phosphosulfate + phosphate  (intracellular)
   Genes: Cp4202_0627
   KEGG R00508

4. ATP:adenylylsulfate 3'-phosphotransferase (MNXR513_i), EC 2.7.1.25
   H(+) + 3'-phosphoadenosine-5'-phosphosulfate + ADP <-> adenosine 5'-phosphosulfate + ATP  (intracellular)
   Genes: Cp4202_0627
   KEGG R00509

Genes: Cp4202_1688, Cp4202_1689, Cp4202_0627